iBif452 (opencobra/cobratoolbox): TIGRFAM
Organism: an organism or community that the file does not name
6 reactions and 5 genes.

1. succinyldiaminopimelate transaminase (SDPTA), EC 2.6.1.17
   2-Oxoglutarate_C5H6O5 + N-Succinyl-LL-2,6-diaminoheptanedioate_C11H18N2O7 ⇌ L-Glutamate_C5H9NO4 + N-Succinyl-2-L-amino-6-oxoheptanedioate_C11H15NO8  (cytosol)
   Genes: BIFADO_00544

2. cytidylate kinase (CMP) (CYTK1), EC 2.7.4.14
   ATP_C10H16N5O13P3 + CMP_C9H14N3O8P ⇌ ADP_C10H15N5O10P2 + CDP_C9H15N3O11P2  (cytosol)
   Genes: BIFADO_01183

3. cytidylate kinase (dCMP) (CYTK2), EC 2.7.4.14
   ATP_C10H16N5O13P3 + dCMP_C9H14N3O7P ⇌ ADP_C10H15N5O10P2 + dCDP_C9H15N3O10P2  (cytosol)
   Genes: BIFADO_01183

4. UMP kinase (UMPK), EC 2.7.4.14, 2.7.4.22
   ATP_C10H16N5O13P3 + UMP_C9H13N2O9P ⇌ ADP_C10H15N5O10P2 + UDP_C9H14N2O12P2  (cytosol)
   Genes: BIFADO_01183 or BIFADO_01217

5. thiamine-phosphate diphosphorylase (TMPPP), EC 2.5.1.3
   H+ + 2-Methyl-4-amino-5-hydroxymethylpyrimidine diphosphate_C6H11N3O7P2 + 4-Methyl-5-(2-phosphoethyl)-thiazole_C6H10NO4PS → Diphosphate_H4O7P2 + Thiamin monophosphate_C12H17N4O4PS  (cytosol)
   Genes: BIFADO_02277

6. glutathione synthetase (GTHS), EC 6.3.2.3
   ATP_C10H16N5O13P3 + Glycine_C2H5NO2 + gamma-L-Glutamyl-L-cysteine_C8H13N2O5S → ADP_C10H15N5O10P2 + H+ + Phosphate_H3O4P + Reduced glutathione_C10H17N3O6S  (cytosol)
   Genes: BIFADO_01881

Genes: BIFADO_00544, BIFADO_01183, BIFADO_01217, BIFADO_02277, BIFADO_01881